AGORA2 Streptococcus agalactiae BSU248: Drug metabolism
Organism: Streptococcus agalactiae BSU248
171 reactions and 2 genes.

1. 1-hydroxy S-ibuprofen beta-glucuronidase (1HIBUP_S_GLCAASE)
   1-hydroxy S-ibuprofen-glucuronide + Water → 1-hydroxy S-ibuprofen + D-glucuronate + proton  (cytosol)
   Genes: 1105279.3.1113_56.peg

2. 1-OH-midazolam-glucuronide beta-glucuronidase (1HMDGLUC_GLCAASE)
   1-OH-midazolam-glucuronide + Water → 1-OH-midazolam + D-glucuronate  (cytosol)
   Genes: 1105279.3.1113_56.peg

3. 2-hydroxy-atorvastatin-acyl-glucuronide beta-glucuronidase (2HATVACIDGLUC_GLCAASE)
   2-hydroxy-atorvastatin-acyl-glucuronide + Water → 2-hydroxy-atorvastatin-acid / ortho-hydroxy-atorvastatin acid + D-glucuronate + proton  (cytosol)
   Genes: 1105279.3.1113_56.peg

4. 2-hydroxy-atorvastatin-lactone-glucuronide beta-glucuronidase (2HATVLACGLUC_GLCAASE)
   2-hydroxy-atorvastatin-lactone-glucuronide + Water → 2-hydroxy-atorvastatin-lactone / ortho-hydroxy-atorvastatin lactone + D-glucuronate  (cytosol)
   Genes: 1105279.3.1113_56.peg

5. 2-hydroxy-S-ibuprofen beta-glucuronidase (2HIBUP_S_GLCAASE)
   2-hydroxy S-ibuprofen-glucuronide + Water → 2-hydroxy-S-ibuprofen + D-glucuronate + proton  (cytosol)
   Genes: 1105279.3.1113_56.peg

6. 2-Hydroxy Carbamazepine Glucuronide beta-glucuronidase (2OH_CBZ_GLC_GLCAASE)
   2-Hydroxy Carbamazepine Glucuronide + Water → 2-Hydroxycarbamazepine + D-glucuronate  (cytosol)
   Genes: 1105279.3.1113_56.peg

7. 2-Hydroxymetronidazole Glucuronide beta-glucuronidase (2OH_MTZ_GLC_GLCAASE)
   2-Hydroxymetronidazole Glucuronide + Water → 2-Hydroxymetronidazole + D-glucuronate  (cytosol)
   Genes: 1105279.3.1113_56.peg

8. 3-hydroxy S-ibuprofen beta-glucuronidase (3HIBUP_S_GLCAASE)
   3-hydroxy S-ibuprofen-glucuronide + Water → 3-hydroxy S-ibuprofen + D-glucuronate + proton  (cytosol)
   Genes: 1105279.3.1113_56.peg

9. 3-Hydroxy Carbamazepine Glucuronide beta-glucuronidase (3OH_CBZ_GLC_GLCAASE)
   3-Hydroxy Carbamazepine Glucuronide + Water → 3-Hydroxycarbamazepine + D-glucuronate  (cytosol)
   Genes: 1105279.3.1113_56.peg

10. 3-Hydroxydesloratadine Glucuronide beta-glucuronidase (3OH_DLOR_GLC_GLCAASE)
   3-Hydroxydesloratadine Glucuronide + Water → 3-Hydroxydesloratadine + D-glucuronate  (cytosol)
   Genes: 1105279.3.1113_56.peg

11. 3-Hydroxy N-Desethylamiodarone Glucuronide (3-Hydroxy_MDEA_Glc) (M15) beta-glucuronidase (3OH_MDEA_GLC_GLCAASE)
   3-Hydroxy N-Desethylamiodarone Glucuronide (3-Hydroxy_MDEA_Glc) (M15) + Water → 3-Hydroxy N-Desethylamiodarone (3-Hydroxy_MDEA) (M8) + D-glucuronate  (cytosol)
   Genes: 1105279.3.1113_56.peg

12. 3-Hydroxymorphinan O-Glucuronide beta-glucuronidase (3OH_MXN_GLC_GLCAASE)
   3-Hydroxymorphinan O-Glucuronide + Water → 3-Hydroxymorphinan + D-glucuronate  (cytosol)
   Genes: 1105279.3.1113_56.peg

13. 4-Dehydroxytempol 1-O-Glucuronide beta-glucuronidase (4DH_TPNO_1GLC_GLCAASE)
   4-Dehydroxytempol 1-O-Glucuronide + Water → 4-Dehydroxytempol + D-glucuronate + proton  (cytosol)
   Genes: 1105279.3.1113_56.peg

14. 4-OH-midazolam-glucuronide beta-glucuronidase (4HMDGLUC_GLCAASE)
   4-OH-midazolam-glucuronide + Water → 4-OH-midazolam + D-glucuronate  (cytosol)
   Genes: 1105279.3.1113_56.peg

15. 4-Hydroxydiclofenac Glucuronide beta-glucuronidase (4OH_DCF_GLC_GLCAASE)
   4-Hydroxydiclofenac Glucuronide + Water → 4-Hydroxydiclofenac + D-glucuronate + proton  (cytosol)
   Genes: 1105279.3.1113_56.peg

16. 4-Hydroxybenzyl Ketoprofen Glucuronide beta-glucuronidase (4OH_KP_GLC_GLCAASE)
   4-Hydroxybenzyl Ketoprofen Glucuronide + Water → 4-Hydroxybenzyl Ketoprofen + D-glucuronate + proton  (cytosol)
   Genes: 1105279.3.1113_56.peg

17. 4-Hydroxy Levamisole Glucuronide beta-glucuronidase (4OH_LEVOLE_GLC_GLCAASE)
   4-Hydroxy Levamisole Glucuronide + Water → 4-Hydroxy Levamisole (M1) + D-glucuronate  (cytosol)
   Genes: 1105279.3.1113_56.peg

18. 4-Hydroxymethamphetamine Glucuronide beta-glucuronidase (4OH_METH_GLC_GLCAASE)
   4-Hydroxymethamphetamine Glucuronide + Water → 4-Hydroxymethamphetamine + D-glucuronate + proton  (cytosol)
   Genes: 1105279.3.1113_56.peg

19. 4-Hydroxypropranolol Glucuronide beta-glucuronidase (4OH_PROPL_GLC_GLCAASE)
   4-Hydroxypropranolol Glucuronide + Water → 4-Hydroxypropanolol + D-glucuronate  (cytosol)
   Genes: 1105279.3.1113_56.peg

20. 4-Hydroxy Triazolam Glucuronide beta-glucuronidase (4OH_TRZ_GLC_GLCAASE)
   4-Hydroxy Triazolam Glucuronide + Water → 4-Hydroxytriazolam + D-glucuronate  (cytosol)
   Genes: 1105279.3.1113_56.peg

21. 4-Hydroxyvoriconazole Glucuronide beta-glucuronidase (4OH_VCZ_GLC_GLCAASE)
   4-Hydroxyvoriconazole Glucuronide + Water → 4-Hydroxyvoriconazole + D-glucuronate + proton  (cytosol)
   Genes: 1105279.3.1113_56.peg

22. 5-hydroxy-fluvastatin-glucuronide beta-glucuronidase (5OHFVSGLU_GLCAASE)
   5-hydroxy-fluvastatin-glucuronide + Water → 5-hydroxy-fluvastatin + D-glucuronate  (cytosol)
   Genes: 1105279.3.1113_56.peg

23. 5-Hydroxy-Sulfapyridine-O-Glucuronide beta-glucuronidase (5OH_SULFP_GLC_GLCAASE)
   5-Hydroxy-Sulfapyridine-O-Glucuronide + Water → 5-Hydroxy-Sulfapyridine + D-glucuronate + proton  (cytosol)
   Genes: 1105279.3.1113_56.peg

24. 6-beta-OH-gliclazide-glucuronide beta-glucuronidase (6BHGLZGLC_GLCAASE)
   6-beta-OH-gliclazide-glucuronide + Water → 6-beta-OH-gliclazide + D-glucuronate  (cytosol)
   Genes: 1105279.3.1113_56.peg

25. 6-hydroxy-fluvastatin-glucuronide beta-glucuronidase (6OHFVSGLU_GLCAASE)
   6-hydroxy-fluvastatin-glucuronide + Water → 6-hydroxy-fluvastatin + D-glucuronate  (cytosol)
   Genes: 1105279.3.1113_56.peg

26. 7-beta-OH-gliclazide beta-glucuronidase (7BHGLZ_GLCAASE)
   7-beta-OH-gliclazide-glucuronide + Water → 7-beta-OH-gliclazide + D-glucuronate  (cytosol)
   Genes: 1105279.3.1113_56.peg

27. 7-hydroxy-Efavirenz Glucuronide beta-glucuronidase (7OH_EFV_GLC_GLCAASE)
   7-hydroxy-Efavirenz Glucuronide + Water → 7-hydroxy-Efavirenz + D-glucuronate + proton  (cytosol)
   Genes: 1105279.3.1113_56.peg

28. 8 14-Dihydroxyefavirenz Glucuronide beta-glucuronidase (814DIOH_EFV_GLC_GLCAASE)
   8,14-Dihydroxyefavirenz Glucuronide + Water → 8,14-Dihydroxyefavirenz + D-glucuronate + proton  (cytosol)
   Genes: 1105279.3.1113_56.peg

29. 8-hydroxy-Efavirenz Glucuronide beta-glucuronidase (8OH_EFV_GLC_GLCAASE)
   8-hydroxy-Efavirenz Glucuronide + Water → 8-hydroxy-Efavirenz + D-glucuronate + proton  (cytosol)
   Genes: 1105279.3.1113_56.peg

30. Acetaminophen glucuronide beta-glucuronidase (ACMPGLU_GLCAASE)
   Acetaminophen glucuronide + Water → acetaminophen/ paracetamol + D-glucuronate  (cytosol)
   Genes: 1105279.3.1113_56.peg

31. Acetaminophen Glucuronide beta-glucuronidase (ACMP_GLC_GLCAASE)
   Acetaminophen Glucuronide + Water → acetaminophen/ paracetamol + D-glucuronate  (cytosol)
   Genes: 1105279.3.1113_56.peg

32. Acetyl 4-Aminobenzoylglycine Glucuronide beta-glucuronidase (AC_AMN_B_GLY_GLC_GLCAASE)
   Acetyl 4-Aminobenzoylglycine Glucuronide + Water → Acetyl 4-Aminobenzoylglycine + D-glucuronate  (cytosol)
   Genes: 1105279.3.1113_56.peg

33. 4-Hydroxyalprazolam Glucuronide beta-glucuronidase (ALPZ_4OH_GLC_GLCAASE)
   4-Hydroxyalprazolam Glucuronide + Water → 4-Hydroxyalprazolam + D-glucuronate  (cytosol)
   Genes: 1105279.3.1113_56.peg

34. Alpha-Hydroxyalprazolam Glucuronide beta-glucuronidase (ALPZ_AOH_GLC_GLCAASE)
   Alpha-Hydroxyalprazolam Glucuronide + Water → Alpha-Hydroxyalprazolam + D-glucuronate  (cytosol)
   Genes: 1105279.3.1113_56.peg

35. Desmethylalfentanil Glucuronide (AM14 Glucuronide) beta-glucuronidase (AM14_GLC_GLCAASE)
   Desmethylalfentanil Glucuronide (AM14 Glucuronide) + Water → Desmethylalfentanil (AM14) + D-glucuronate + proton  (cytosol)
   Genes: 1105279.3.1113_56.peg

36. AM1c-glucuronide (cyclosporine) beta-glucuronidase (AM1CGLC_GLCAASE)
   AM1c-glucuronide (cyclosporine) + Water → AM1c (cyclosporine) + D-glucuronate  (cytosol)
   Genes: 1105279.3.1113_56.peg

37. N-(4-Hydroxyphenyl)Propanamide Glucuronide (AM5 Glucuronide) beta-glucuronidase (AM5_GLC_GLCAASE)
   N-(4-Hydroxyphenyl)Propanamide Glucuronide (AM5 Glucuronide) + Water → N-(4-Hydroxyphenyl)Propanamide (AM5) + D-glucuronate + proton  (cytosol)
   Genes: 1105279.3.1113_56.peg

38. Desmethylnoralfentanil Glucuronide (AM6 Glucuronide) beta-glucuronidase (AM6_GLC_GLCAASE)
   Desmethylnoralfentanil Glucuronide (AM6 Glucuronide) + Water → Desmethylnoralfentanil (AM6) + D-glucuronate + proton  (cytosol)
   Genes: 1105279.3.1113_56.peg

39. Carboxylamiodarone Glucuronide (M19) beta-glucuronidase (AMIO_C_GLC_GLCAASE)
   Carboxylamiodarone Glucuronide (M19) + Water → Carboxylamiodarone (M12) + D-glucuronate + proton  (cytosol)
   Genes: 1105279.3.1113_56.peg

40. Amiodarone Glucuronide (M16) beta-glucuronidase (AMIO_GLC_GLCAASE)
   Amiodarone Glucuronide (M16) + Water → Amiodarone + D-glucuronate + proton  (cytosol)
   Genes: 1105279.3.1113_56.peg

41. Amantadine M6 Glucuronide beta-glucuronidase (AMNTD_M6_GLC_GLCAASE)
   Amantadine M6 Glucuronide + Water → Oxidation Product Of M3 M6 + D-glucuronate  (cytosol)
   Genes: 1105279.3.1113_56.peg

42. 4-Aminobenzoylglycine Glucuronide beta-glucuronidase (AMN_B_GLY_GLC_GLCAASE)
   4-Aminobenzoylglycine Glucuronide + Water → 4-Aminobenzoylglycine + D-glucuronate  (cytosol)
   Genes: 1105279.3.1113_56.peg

43. atorvastatin-acyl-glucuronide / G2 beta-glucuronidase (ATVACYLGLUC_GLCAASE)
   atorvastatin-acyl-glucuronide / G2 → atorvastatin-lactone + D-glucuronate  (cytosol)
   Genes: 1105279.3.1113_56.peg

44. atorvastatin-ether-glucuronide -G1 beta-glucuronidase (ATVETHGLUC_GLCAASE)
   atorvastatin-ether-glucuronide -G1 + 2 Water → atorvastatin-acid + 2 D-glucuronate  (cytosol)
   Genes: 1105279.3.1113_56.peg

45. atorvastatin-lactone-ether-glucuronide / G3 beta-glucuronidase (ATVLACGLUC_GLCAASE)
   atorvastatin-lactone-ether-glucuronide / G3 + Water → atorvastatin-lactone + D-glucuronate  (cytosol)
   Genes: 1105279.3.1113_56.peg

46. Bis-(P-Hydroxy-Phenyl)-Pyridyl-2-Methane Glucuronide beta-glucuronidase (BHPM_GLC_GLCAASE)
   Bis-(P-Hydroxy-Phenyl)-Pyridyl-2-Methane Glucuronide + Water → (Bis-(P-Hydroxyphenyl)-Pyridyl-2-Methane + D-glucuronate + proton  (cytosol)
   Genes: 1105279.3.1113_56.peg

47. BILR M10 beta-glucuronidase (BILR_M10_GLCAASE)
   BILR M10 + Water → BILR 355 + D-glucuronate + proton  (cytosol)
   Genes: 1105279.3.1113_56.peg

48. BILR M12 beta-glucuronidase (BILR_M12_GLCAASE)
   BILR M12 + Water → BILR M7 + D-glucuronate + proton  (cytosol)
   Genes: 1105279.3.1113_56.peg

49. BILR M15 beta-glucuronidase (BILR_M15_GLCAASE)
   BILR M15 + Water → BILR M14 + D-glucuronate + proton  (cytosol)
   Genes: 1105279.3.1113_56.peg

50. BILR M16 beta-glucuronidase (BILR_M16_GLCAASE)
   BILR M16 + Water → BILR 355 + D-glucuronate + proton  (cytosol)
   Genes: 1105279.3.1113_56.peg

51. Bosentan Glucuronide beta-glucuronidase (BSN_GLC_GLCAASE)
   Bosentan Glucuronide + Water → Bosentan + D-glucuronate + proton  (cytosol)
   Genes: 1105279.3.1113_56.peg

52. Benzoic Acid Glucuronide beta-glucuronidase (BZ_GLC_GLCAASE)
   Benzoic Acid Glucuronide + Water → benzoate + D-glucuronate + proton  (cytosol)
   Genes: 1105279.3.1113_56.peg

53. S-carboxy ibuprofen beta-glucuronidase (CARIBUP_S_GLCAASE)
   S-carboxy ibuprofen glucuronide + Water → S-carboxy ibuprofen + D-glucuronate + proton  (cytosol)
   Genes: 1105279.3.1113_56.peg

54. Carbamazepine Glucuronide beta-glucuronidase (CBZ_GLC_GLCAASE)
   Carbamazepine Glucuronide + Water → Carbamazepine + D-glucuronate  (cytosol)
   Genes: 1105279.3.1113_56.peg

55. CD6168 Glucuronide beta-glucuronidase (CD6168_GLC_GLCAASE)
   CD6168 Glucuronide + Water → CD6168 + D-glucuronate + 2 proton  (cytosol)
   Genes: 1105279.3.1113_56.peg

56. Chloramphenicol 3-Glucuronide beta-glucuronidase (CHLPHNCL_GLC_GLCAASE)
   Chloramphenicol 3-Glucuronide + Water → Chloramphenicol + D-glucuronate  (cytosol)
   Genes: 1105279.3.1113_56.peg

57. Carboxycelecoxib Glucuronide beta-glucuronidase (CLCXB_C_GLC_GLCAASE)
   Carboxycelecoxib Glucuronide + Water → Carboxycelecoxib + D-glucuronate + proton  (cytosol)
   Genes: 1105279.3.1113_56.peg

58. Celecoxib Glucuronide beta-glucuronidase (CLCXB_GLC_GLCAASE)
   Celecoxib Glucuronide + Water → Celecoxib + D-glucuronate  (cytosol)
   Genes: 1105279.3.1113_56.peg

59. Clopidogrel Acyl-Beta-D-Glucuronide beta-glucuronidase (CLOBI_GLC_GLCAASE)
   Clopidogrel Acyl-Beta-D-Glucuronide + Water → Clopidogrel Carboxylic Acid + D-glucuronate  (cytosol)
   Genes: 1105279.3.1113_56.peg

60. cerivastatin-M1-glucuronide beta-glucuronidase (CVM1GLUC_GLCAASE)
   cerivastatin-M1-glucuronide + Water → cerivastatin-M1 + D-glucuronate  (cytosol)
   Genes: 1105279.3.1113_56.peg

61. cerivastatin-M23-glucuronide beta-glucuronidase (CVM23GLUC_GLCAASE)
   cerivastatin-M23-glucuronide + Water → cerivastatin-M23 + D-glucuronate  (cytosol)
   Genes: 1105279.3.1113_56.peg

62. Deaminated Amiodarone Glucuronide (M14) beta-glucuronidase (DAA_GLC_GLCAASE)
   Deaminated Amiodarone Glucuronide (M14) + Water → Deaminated Amiodarone (M5) + D-glucuronate  (cytosol)
   Genes: 1105279.3.1113_56.peg

63. Diclofenac Acyl Glucuronide beta-glucuronidase (DCF_GLC_GLCAASE)
   Diclofenac Acyl Glucuronide + Water → Diclofenac + D-glucuronate + proton  (cytosol)
   Genes: 1105279.3.1113_56.peg

64. Di-N-Desethylamiodarone Glucuronide Conjugate (DDEA_Glc) beta-glucuronidase (DDEA_GLC_GLCAASE)
   Di-N-Desethylamiodarone Glucuronide Conjugate (DDEA_Glc) + Water → Di-N-Desethylamiodarone (DDEA) + D-glucuronate  (cytosol)
   Genes: 1105279.3.1113_56.peg

65. Desmethylastemozole Glucuronide beta-glucuronidase (DES_ASTZL_GLC_GLCAASE)
   Desmethylastemozole Glucuronide + Water → Desmethylastemizole + D-glucuronate  (cytosol)
   Genes: 1105279.3.1113_56.peg

66. Cytidine Deaminase (Gemcitabine) (DFDCYTDD)
   Gemcitabine + Water + proton → 2,2-Difluorodeoxyuridine + Ammonium  (cytosol)
   Genes: 1105279.3.1340.peg

67. Digoxin 16-Glucuronide beta-glucuronidase (DIGOXIN_GLC_GLCAASE)
   Digoxin 16-Glucuronide + Water → Digoxin + D-glucuronate + proton  (cytosol)
   Genes: 1105279.3.1113_56.peg

68. Deleobuvir Glucuronide beta-glucuronidase (DLB_GLC_GLCAASE)
   Deleobuvir Glucuronide + Water → Deleobuvir + D-glucuronate + 2 proton  (cytosol)
   Genes: 1105279.3.1113_56.peg

69. Donepezil Metabolite M11 beta-glucuronidase (DNPZ_M11_GLCAASE)
   Donepezil Metabolite M11 + Water → 6-O-Desmethyldonepezil + D-glucuronate  (cytosol)
   Genes: 1105279.3.1113_56.peg

70. Donepezil Metabolite M12 beta-glucuronidase (DNPZ_M12_GLCAASE)
   Donepezil Metabolite M12 + Water → 5-O-Desmethyl Donepezil + D-glucuronate  (cytosol)
   Genes: 1105279.3.1113_56.peg

71. Donepezil Metabolite M13 beta-glucuronidase (DNPZ_M13_GLCAASE)
   Donepezil Metabolite M13 + Water → Donepezil Metabolite M9 + D-glucuronate  (cytosol)
   Genes: 1105279.3.1113_56.peg

72. Donepezil Metabolite M14 beta-glucuronidase (DNPZ_M14_GLCAASE)
   Donepezil Metabolite M14 + Water → Donepezil Metabolite M9 + D-glucuronate  (cytosol)
   Genes: 1105279.3.1113_56.peg

73. Etravarine Dihydroxylated Glucuronide beta-glucuronidase (DOH_ETR_GLC_GLCAASE)
   Etravarine Dihydroxylated Glucuronide + Water → Etravarine Dihydroxylated (M4, M5, M6) + D-glucuronate + proton  (cytosol)
   Genes: 1105279.3.1113_56.peg

74. Dihydroxyvoriconazole Glucuronide beta-glucuronidase (DOH_VCZ_GLC_GLCAASE)
   Dihydroxyvoriconazole Glucuronide + Water → Dihydroxyvoriconazole + D-glucuronate + proton  (cytosol)
   Genes: 1105279.3.1113_56.peg

75. Dextrorphan O-Glucuronide beta-glucuronidase (DXO_GLC_GLCAASE)
   Dextrorphan O-Glucuronide + Water → Dextrorphan + D-glucuronate + proton  (cytosol)
   Genes: 1105279.3.1113_56.peg

76. Efavirenz Glucuronide beta-glucuronidase (EFV_GLC_GLCAASE)
   Efavirenz Glucuronide + Water → Efavirenz + D-glucuronate + proton  (cytosol)
   Genes: 1105279.3.1113_56.peg

77. Eltrombopag Glucuronide (M2) beta-glucuronidase (ELTR_GLC_GLCAASE)
   Eltrombopag Glucuronide (M2) + Water → Eltrombopag + D-glucuronate + proton  (cytosol)
   Genes: 1105279.3.1113_56.peg

78. Eltrombopag M4 (Glucuronide Conjugate) beta-glucuronidase (ELTR_M4_GLCAASE)
   Eltrombopag M4 (Glucuronide Conjugate) + Water → D-glucuronate + proton + Sb_Y (Intermediate Of M4)  (cytosol)
   Genes: 1105279.3.1113_56.peg

79. Estradiol-17-glucuronide beta-glucuronidase (ESTRADIOLGLC_GLCAASE)
   17beta-estradiol 3-glucosiduronic acid + Water → Estradiol c + D-glucuronate + proton  (cytosol)
   Genes: 1105279.3.1113_56.peg

80. Estriol-16-glucuronide beta-glucuronidase (ESTRIOLGLC_GLCAASE)
   16-Glucuronide-estriol + Water → Estriol c + D-glucuronate + proton  (cytosol)
   Genes: 1105279.3.1113_56.peg

81. Estrone-3-glucuronide beta-glucuronidase (ESTRONEGLC_GLCAASE)
   estrone 3-glucosiduronic acid + Water → Estrone cytosol + D-glucuronate + proton  (cytosol)
   Genes: 1105279.3.1113_56.peg

82. Ezetimibe Glucuronide beta-glucuronidase (EZTMB_GLC_GLCAASE)
   Ezetimibe Glucuronide + Water → Ezetimibe + D-glucuronate  (cytosol)
   Genes: 1105279.3.1113_56.peg

83. fluvstatin-glucuronide beta-glucuronidase (FVSGLUC_GLCAASE)
   fluvstatin-glucuronide + Water → fluvastatin + D-glucuronate  (cytosol)
   Genes: 1105279.3.1113_56.peg

84. des-isopropyl-dihydro-fluvastatin-tetranor-glucuronide beta-glucuronidase (FVSTETGLU_GLCAASE)
   des-isopropyl-dihydro-fluvastatin-tetranor-glucuronide + Water → des-isopropyl-dihydro-fluvastatin-tetranor + D-glucuronate  (cytosol)
   Genes: 1105279.3.1113_56.peg

85. Galantamine Glucuronide beta-glucuronidase (GLTMN_GLC_GLCAASE)
   Galantamine Glucuronide + Water → D-glucuronate + Galantamine  (cytosol)
   Genes: 1105279.3.1113_56.peg

86. Gemfibrozil 1-O-Beta-Glucuronide beta-glucuronidase (GMFL_GLC_GLCAASE)
   Gemfibrozil 1-O-Beta-Glucuronide + Water → D-glucuronate + Gemfibrozil + proton  (cytosol)
   Genes: 1105279.3.1113_56.peg

87. M3 Glucuronide beta-glucuronidase (GMFL_MIII_GLC_GLCAASE)
   M3 Glucuronide + Water → D-glucuronate + Gemfibrozil M3 (Benzoic Acid Metabolite) + proton  (cytosol)
   Genes: 1105279.3.1113_56.peg

88. M2 Glucuronide beta-glucuronidase (GMFL_MII_GLC_GLCAASE)
   M2 Glucuronide + Water → D-glucuronate + Gemfibrozil M2 (Benzyl Alcohol Metabolite) + proton  (cytosol)
   Genes: 1105279.3.1113_56.peg

89. M1 Glucuronide beta-glucuronidase (GMFL_MI_GLC_GLCAASE)
   M1 Glucuronide + Water → D-glucuronate + Gemfibrozil M1 (4-Ring Hydroxylated Metabolite) + proton  (cytosol)
   Genes: 1105279.3.1113_56.peg

90. glucuronide-thiomethyl-acetaminophen conjugate beta-glucuronidase (GTACMP_GLCAASE)
   glucuronide-thiomethyl-acetaminophen conjugate + Water → D-glucuronate + thiomethyl-conjugate-acetaminophen  (cytosol)
   Genes: 1105279.3.1113_56.peg

91. Hesperetin 3 7-Diglucuronide beta-glucuronidase (HST_37_DIGLC_GLCAASE)
   Water + Hesperetin 3,7-Diglucuronide → D-glucuronate + Hesperetin 7-O-Glucuronide (Aglycone Of Hesperidin)  (cytosol)
   Genes: 1105279.3.1113_56.peg

92. Hesperetin 7-O-Glucuronide (Aglycone Of Hesperidin) beta-glucuronidase (HST_7_GLC_GLCAASE)
   Water + Hesperetin 7-O-Glucuronide (Aglycone Of Hesperidin) → D-glucuronate + Hesperetin  (cytosol)
   Genes: 1105279.3.1113_56.peg

93. Hesperetin 3 7-Diglucuronide beta-glucuronidase (HST_37_DIGLC_GLCAASE2)
   Water + Hesperetin 3,7-Diglucuronide → D-glucuronate + Hesperetin 3-O-Glucuronide (Aglycone Of Hesperidin)  (cytosol)
   Genes: 1105279.3.1113_56.peg

94. Hesperetin 3-O-Glucuronide (Aglycone Of Hesperidin) beta-glucuronidase (HST_3_GLC_GLCAASE)
   Water + Hesperetin 3-O-Glucuronide (Aglycone Of Hesperidin) → D-glucuronate + Hesperetin  (cytosol)
   Genes: 1105279.3.1113_56.peg

95. Hesperetin 3-O-Glucuronide 7-Sulfate beta-glucuronidase (HST_3GLC_7S_GLCAASE)
   Water + Hesperetin 3-O-Glucuronide 7-Sulfate → D-glucuronate + proton + Hesperetin 7-O-Sulfate  (cytosol)
   Genes: 1105279.3.1113_56.peg

96. Hesperetin 7-O-Glucuronide 3-Sulfate beta-glucuronidase (HST_7GLC_3S_GLCAASE)
   Water + Hesperetin 7-O-Glucuronide 3-Sulfate → D-glucuronate + proton + Hesperetin 3-O-Sulfate  (cytosol)
   Genes: 1105279.3.1113_56.peg

97. ibuprofen acyl glucuronide beta-glucuronidase (IBUPGLUC_GLCAASE)
   Water + ibuprofen acyl glucuronide → D-glucuronate + proton + ibuprofen-S  (cytosol)
   Genes: 1105279.3.1113_56.peg

98. Indomethacin Glucuronide beta-glucuronidase (IMN_GLC_GLCAASE)
   Water + Indomethacin Glucuronide → D-glucuronate + proton + Indomethacin  (cytosol)
   Genes: 1105279.3.1113_56.peg

99. Indanyl Glucuronide M1 beta-glucuronidase (INV_M1_GLCAASE)
   Water + Indanyl Glucuronide M1 → D-glucuronate + proton + Indinavir  (cytosol)
   Genes: 1105279.3.1113_56.peg

100. Isosorbide 5-Mononitrate 2-Beta-D-Glucuronide beta-glucuronidase (ISOSORBIDE_5MN_GLC_GLCAASE)
   Water + Isosorbide 5-Mononitrate 2-Beta-D-Glucuronide → D-glucuronate + Isosorbide 5-Mononitrate  (cytosol)
   Genes: 1105279.3.1113_56.peg

101. Ketoprofen Glucuronide beta-glucuronidase (KPROFEN_GLC_GLCAASE)
   Water + Ketoprofen Glucuronide → D-glucuronate + proton + Ketoprofen (2-(3-Benzoylphenyl)Propionic Acid)  (cytosol)
   Genes: 1105279.3.1113_56.peg

102. Losartan-N1-glucuronide beta-glucuronidase (LSTN1GLUC_GLCAASE)
   Water + Losartan-N1-glucuronide → D-glucuronate + proton + Losartan  (cytosol)
   Genes: 1105279.3.1113_56.peg

103. Losartan-M4 (glucuronide derivative) beta-glucuronidase (LSTNM4_GLCAASE)
   Water + Losartan-M4 (glucuronide derivative) → D-glucuronate + proton + Losartan-E3174/ losartan-M6  (cytosol)
   Genes: 1105279.3.1113_56.peg

104. Losartan-N2-glucuronide / Losartan-M7 beta-glucuronidase (LSTNM7_GLCAASE)
   Water + Losartan-N2-glucuronide / Losartan-M7 → D-glucuronate + proton + Losartan  (cytosol)
   Genes: 1105279.3.1113_56.peg

105. Midazolam-glucuronide beta-glucuronidase (MDZGLC_GLCAASE)
   Water + Midazolam-Glucuronide → D-glucuronate + proton + Midazolam  (cytosol)
   Genes: 1105279.3.1113_56.peg

106. Midazolam Glucuronide beta-glucuronidase (MDZ_GLC_GLCAASE)
   Water + Midazolam Glucuronide → D-glucuronate + Midazolam  (cytosol)
   Genes: 1105279.3.1113_56.peg

107. Misonidazole Glucuronide beta-glucuronidase (MISO_GLC_GLCAASE)
   Water + Misonidazole Glucuronide → D-glucuronate + Misonidazole  (cytosol)
   Genes: 1105279.3.1113_56.peg

108. Morphine 3-Glucuronide beta-glucuronidase (MRPHN_3GLC_GLCAASE)
   Water + Morphine 3-Glucuronide → D-glucuronate + proton + Morphine  (cytosol)
   Genes: 1105279.3.1113_56.peg

109. Morphine 6-Glucuronide beta-glucuronidase (MRPHN_6GLC_GLCAASE)
   Water + Morphine 6-Glucuronide → D-glucuronate + proton + Morphine  (cytosol)
   Genes: 1105279.3.1113_56.peg

110. Metronidazole Beta-D-Glucuronide beta-glucuronidase (MTZ_GLC_GLCAASE)
   Water + Metronidazole Beta-D-Glucuronide → D-glucuronate + Metronidazole  (cytosol)
   Genes: 1105279.3.1113_56.peg

111. Nisoldipine (M5) Glucuronide beta-glucuronidase (NSLDP_M5_GLC_GLCAASE)
   Water + Nisoldipine (M5) Glucuronide → D-glucuronate + proton + Nisoldipine (M5)  (cytosol)
   Genes: 1105279.3.1113_56.peg

112. Norverapamil Glucuronide beta-glucuronidase (NVERP_GLC_GLCAASE)
   Water + proton + Norverapamil Glucuronide → D-glucuronate + Norverapamil  (cytosol)
   Genes: 1105279.3.1113_56.peg

113. N-Hydroxylated Phenacetin Glucuronide beta-glucuronidase (N_OH_PHTN_GLC_GLCAASE)
   N-Hydroxylated Phenacetin Glucuronide + Water → N-Hydroxylated Phenacetin + D-glucuronate  (cytosol)
   Genes: 1105279.3.1113_56.peg

114. O-Desmethylepigalantamine Glucuronide beta-glucuronidase (ODSM_EGLTMN_GLC_GLCAASE)
   Water + O-Desmethylepigalantamine Glucuronide → D-glucuronate + O-Desmethylepigalantamine  (cytosol)
   Genes: 1105279.3.1113_56.peg

115. O-Desmethylgalantamine Glucuronide beta-glucuronidase (ODSM_GLTMN_GLC_GLCAASE)
   Water + O-Desmethylgalantamine Glucuronide → D-glucuronate + O-Desmethylgalantamine  (cytosol)
   Genes: 1105279.3.1113_56.peg

116. Etravarine Monohydroxylated Glucuronide (M7) beta-glucuronidase (OH_ETR_GLC_GLCAASE)
   Water + Etravarine Monohydroxylated Glucuronide (M7) → D-glucuronate + proton + Etravarine Monohydroxylated (M1, M2, M3)  (cytosol)
   Genes: 1105279.3.1113_56.peg

117. Phenobarbital O-Glucuronide beta-glucuronidase (OH_PBL_GLC_GLCAASE)
   Water + Phenobarbital O-Glucuronide → D-glucuronate + P-Hydroxyphenobarbital  (cytosol)
   Genes: 1105279.3.1113_56.peg

118. 3-(3-Hydroxyphenyl)Propionate Glucuronide beta-glucuronidase (PHPPA_GLC_GLCAASE)
   Water + 3-(3-Hydroxyphenyl)Propionate Glucuronide → D-glucuronate + p-hydroxyphenylpropionic acid  (cytosol)
   Genes: 1105279.3.1113_56.peg

119. Phenacetin Glucuronide beta-glucuronidase (PHTN_GLC_GLCAASE)
   Water + Phenacetin Glucuronide → N-Hydroxylated Phenacetin + D-glucuronate  (cytosol)
   Genes: 1105279.3.1113_56.peg

120. Probenecid Acyl Beta-D-Glucuronide beta-glucuronidase (PROB_GLC_GLCAASE)
   Water + Probenecid Acyl Beta-D-Glucuronide → D-glucuronate + proton + Probenecid  (cytosol)
   Genes: 1105279.3.1113_56.peg

121. Prontosil Glucuronide beta-glucuronidase (PRONT_GLC_GLCAASE)
   Water + Prontosil Glucuronide → D-glucuronate + Prontosil  (cytosol)
   Genes: 1105279.3.1113_56.peg

122. Propranolol Glucuronide beta-glucuronidase (PROPL_GLC_GLCAASE)
   Water + Propranolol Glucuronide → D-glucuronate + Propranolol  (cytosol)
   Genes: 1105279.3.1113_56.peg

123. Paroxetine Mii Glucuronide beta-glucuronidase (PRX_MII_GLC_GLCAASE)
   Water + Paroxetine Mii Glucuronide → D-glucuronate + proton + Paroxetine Mii  (cytosol)
   Genes: 1105279.3.1113_56.peg

124. Paroxetine Mi Glucuronide beta-glucuronidase (PRX_MI_GLC_GLCAASE)
   Water + Paroxetine Mi Glucuronide → D-glucuronate + proton + Paroxetine Mi  (cytosol)
   Genes: 1105279.3.1113_56.peg

125. pitavastatin-glucuronide beta-glucuronidase (PTVSTGLUC_GLCAASE)
   2 Water + pitavastatin-glucuronide → 2 D-glucuronate + 2 proton + pitavastatin  (cytosol)
   Genes: 1105279.3.1113_56.peg

126. pravastatin glucuronide beta-glucuronidase (PVSGLUC_GLCAASE)
   Water + pravastatin glucuronide → D-glucuronate + pravastatin  (cytosol)
   Genes: 1105279.3.1113_56.peg

127. Lactam N-Glucuronide Of R406 beta-glucuronidase (R406_GLC_GLCAASE)
   Water + Lactam N-Glucuronide Of R406 → D-glucuronate + proton + R406  (cytosol)
   Genes: 1105279.3.1113_56.peg

128. Glucuronide R529 beta-glucuronidase (R529_GLC_GLCAASE)
   Water + Glucuronide R529 → D-glucuronate + proton + R529  (cytosol)
   Genes: 1105279.3.1113_56.peg

129. Regorafenib-glucuronide beta-glucuronidase (REGFNB_GLC_GLCAASE)
   Water + regorafenib-N-ß-glucuronide → D-glucuronate + proton + Regorafenib  (cytosol)
   Genes: 1105279.3.1113_56.peg

130. Repaglinide Acyl-Beta-D-Glucuronide beta-glucuronidase (REP_GLC_GLCAASE)
   Water + Repaglinide Acyl-Beta-D-Glucuronide → D-glucuronate + proton + Repaglinide  (cytosol)
   Genes: 1105279.3.1113_56.peg

131. SKF 104557 Carbamyl Glucuronide beta-glucuronidase (RPN_104557_CB_GLC_GLCAASE)
   Water + SKF 104557 Carbamyl Glucuronide → Carbon dioxide + D-glucuronate + proton + SKF 104557 (N-Despropyl Ropinirole)  (cytosol)
   Genes: 1105279.3.1113_56.peg

132. SKF 96990 Glucuronide beta-glucuronidase (RPN_96990_GLC_GLCAASE)
   Water + SKF 96990 Glucuronide → D-glucuronate + SKF 96990  (cytosol)
   Genes: 1105279.3.1113_56.peg

133. SKF 89124 Glucuronide beta-glucuronidase (RPN_OH_GLC_GLCAASE)
   Water + SKF 89124 Glucuronide → D-glucuronate + Hydroxy Ropinirole  (cytosol)
   Genes: 1105279.3.1113_56.peg

134. rosuvastatin-glucuronide beta-glucuronidase (RSVGLUC_GLCAASE)
   2 Water + rosuvastatin-glucuronide → 2 D-glucuronate + 2 proton + rosuvastatin  (cytosol)
   Genes: 1105279.3.1113_56.peg

135. R-6-Hydroxywarfarin Glucuronate beta-glucuronidase (R_6OH_WARF_GLC_GLCAASE)
   R-6-Hydroxywarfarin Glucuronate + Water → R-6-Hydroxywarfarin + D-glucuronate + 2 proton  (cytosol)
   Genes: 1105279.3.1113_56.peg

136. R-7-Hydroxy Warfarin Glucuronate beta-glucuronidase (R_7OH_WARF_GLC_GLCAASE)
   R-7-Hydroxy Warfarin Glucuronate + Water → R-7-Hydroxywarfarin + D-glucuronate + 2 proton  (cytosol)
   Genes: 1105279.3.1113_56.peg

137. R-8-Hydroxywarfarin Glucuronate beta-glucuronidase (R_8OH_WARF_GLC_GLCAASE)
   R-8-Hydroxywarfarin Glucuronate + Water → R-8-Hydroxywarfarin + D-glucuronate + 2 proton  (cytosol)
   Genes: 1105279.3.1113_56.peg

138. SCH 488128 beta-glucuronidase (SCH_488128_GLCAASE)
   Water + SCH 488128 → Ezetimibe + D-glucuronate  (cytosol)
   Genes: 1105279.3.1113_56.peg

139. SCH 57871 Glucuronide beta-glucuronidase (SCH_57871_GLC_GLCAASE)
   Water + SCH 57871 Glucuronide → D-glucuronate + SCH 57871  (cytosol)
   Genes: 1105279.3.1113_56.peg

140. Nw 1689 Acyl Glucuronide beta-glucuronidase (SFND_1689_GLC_GLCAASE)
   Water + Nw 1689 Acyl Glucuronide → D-glucuronate + proton + Nw 1689 (N-Dealkylated Safinamide)  (cytosol)
   Genes: 1105279.3.1113_56.peg

141. Sulfathiazole Glucuronide beta-glucuronidase (SFTZ_GLC_GLCAASE)
   Water + Sulfathiazole Glucuronide → D-glucuronate + Sulfathiazole  (cytosol)
   Genes: 1105279.3.1113_56.peg

142. simvastatin-acyl-glucuronide beta-glucuronidase (SIMVGLUC_GLCAASE)
   Water + simvastatin-acyl-glucuronide → D-glucuronate + proton + simvastatin dihydroxy acid form  (cytosol)
   Genes: 1105279.3.1113_56.peg

143. 2-Sulfamoylacetylphenol Glucuronide beta-glucuronidase (SMAP_GLC_GLCAASE)
   Water + 2-Sulfamoylacetylphenol Glucuronide → D-glucuronate + proton + 2-Sulfamoylacetylphenol  (cytosol)
   Genes: 1105279.3.1113_56.peg

144. SN38 glucuronide beta-glucuronidase (SN38G_GLCAASE)
   Water + SN38 glucuronide → D-glucuronate + proton + SN-38  (cytosol)
   Genes: 1105279.3.1113_56.peg

145. Sulfinpyrazone Glucuronide beta-glucuronidase (SPZ_GLC_GLCAASE)
   Water + Sulfinpyrazone Glucuronide → D-glucuronate + Sulfinpyrazone  (cytosol)
   Genes: 1105279.3.1113_56.peg

146. Sulfinpyrazone Sulfone Glucuronide beta-glucuronidase (SPZ_SFN_GLC_GLCAASE)
   Water + Sulfinpyrazone Sulfone Glucuronide → D-glucuronate + Sulfinpyrazone Sulfone  (cytosol)
   Genes: 1105279.3.1113_56.peg

147. Sitagliptin M3 (Ether Glucuronide Conjugate Of A Hydroxylated Derivative) beta-glucuronidase (STG_M3_GLCAASE)
   Water + Sitagliptin M3 (Ether Glucuronide Conjugate Of A Hydroxylated Derivative) → D-glucuronate + Sitagliptin  (cytosol)
   Genes: 1105279.3.1113_56.peg

148. Sitagliptin M4 (N-Carbomyl Glucuronide Conjugate) beta-glucuronidase (STG_M4_GLCAASE)
   Water + proton + Sitagliptin M4 (N-Carbomyl Glucuronide Conjugate) → Carbon dioxide + D-glucuronate + Sitagliptin  (cytosol)
   Genes: 1105279.3.1113_56.peg

149. S-4-Hydroxywarfarin Glucuronate beta-glucuronidase (S_4OH_WARF_GLC_GLCAASE)
   S-4-Hydroxywarfarin Glucuronate + Water → S-4-Hydroxywarfarin + D-glucuronate + 2 proton  (cytosol)
   Genes: 1105279.3.1113_56.peg

150. S-6-Hydroxywarfarin Glucuronate beta-glucuronidase (S_6OH_WARF_GLC_GLCAASE)
   S-6-Hydroxywarfarin Glucuronate + Water → S-6-Hydroxywarfarin + D-glucuronate + 2 proton  (cytosol)
   Genes: 1105279.3.1113_56.peg

151. N-(2-Methyl-3-Chlorophenyl)-Anthranilic Acid beta-glucuronidase (TAT_GLCAASE)
   Water + N-(2-Methyl-3-Chlorophenyl)-Anthranilic Acid → D-glucuronate + proton + Tolfenamic Acid  (cytosol)
   Genes: 1105279.3.1113_56.peg

152. Troglitazone Glucuronide beta-glucuronidase (TGZ_GLC_GLCAASE)
   Water + Troglitazone Glucuronide → D-glucuronate + Troglitazone  (cytosol)
   Genes: 1105279.3.1113_56.peg

153. N-(2-Hydroxymethyl-3-Chlorophenyl)-Anthranilic Acid beta-glucuronidase (TLF_A_M1_GLCAASE)
   Water + N-(2-Hydroxymethyl-3-Chlorophenyl)-Anthranilic Acid → D-glucuronate + proton + Tolfenamic Acid 2  (cytosol)
   Genes: 1105279.3.1113_56.peg

154. N-(2-Hydroxymethyl-3-Chloro-4-Hydroxyphenyl)-Anthranilic Acid beta-glucuronidase (TLF_A_M2_GLCAASE)
   Water + N-(2-Hydroxymethyl-3-Chloro-4-Hydroxyphenyl)-Anthranilic Acid → D-glucuronate + proton + Tolfenamic Acid 2A  (cytosol)
   Genes: 1105279.3.1113_56.peg

155. N-(2-Formyl-3-Chlorophenyl) Anthranilic Acid beta-glucuronidase (TLF_A_M3_GLCAASE)
   Water + N-(2-Formyl-3-Chlorophenyl) Anthranilic Acid → D-glucuronate + proton + Tolfenamic Acid 3  (cytosol)
   Genes: 1105279.3.1113_56.peg

156. Tolfenamic Acid M4A beta-glucuronidase (TLF_A_M4A_GLCAASE)
   Water + Tolfenamic Acid M4A → D-glucuronate + proton + Tolfenamic Acid 1A  (cytosol)
   Genes: 1105279.3.1113_56.peg

157. N-(2-Methyl-3- Chloro-4-Hydroxyphenyl)-Anthranilic Acid beta-glucuronidase (TLF_A_M4_GLCAASE)
   Water + N-(2-Methyl-3- Chloro-4-Hydroxyphenyl)-Anthranilic Acid → D-glucuronate + proton + Tolfenamic Acid 1A  (cytosol)
   Genes: 1105279.3.1113_56.peg

158. Tolfenamic Acid M5A beta-glucuronidase (TLF_A_M5A_GLCAASE)
   Water + Tolfenamic Acid M5A → D-glucuronate + Tolfenamic Acid 1B  (cytosol)
   Genes: 1105279.3.1113_56.peg

159. Tolfenamic Acid M5B beta-glucuronidase (TLF_A_M5B_GLCAASE)
   Water + Tolfenamic Acid M5B → D-glucuronate + N-(2-Methyl-3-Chloro-5-Hydroxyphenyl)-Anthranilic Acid  (cytosol)
   Genes: 1105279.3.1113_56.peg

160. N-(2-Methyl-3-Chloro-5-Hydroxyphenyl)-Anthranilic Acid beta-glucuronidase (TLF_A_M5_GLCAASE)
   Water + N-(2-Methyl-3-Chloro-5-Hydroxyphenyl)-Anthranilic Acid → D-glucuronate + proton + Tolfenamic Acid 1B  (cytosol)
   Genes: 1105279.3.1113_56.peg

161. N-(2-Carboxy-3-Chlorophenyl)-Anthranilic Acid beta-glucuronidase (TLF_A_M6_GLCAASE)
   Water + N-(2-Carboxy-3-Chlorophenyl)-Anthranilic Acid → D-glucuronate + proton + Tolfenamic Acid 4  (cytosol)
   Genes: 1105279.3.1113_56.peg

162. N-(2-Methyl-3-Chloro-4-Metoxyphenyl)-Anthranilic Acid beta-glucuronidase (TLF_A_M9_GLCAASE)
   Water + N-(2-Methyl-3-Chloro-4-Metoxyphenyl)-Anthranilic Acid → D-glucuronate + proton + Tolfenamic Acid 1X  (cytosol)
   Genes: 1105279.3.1113_56.peg

163. Telmisartan Glucuronide beta-glucuronidase (TLMS_GLC_GLCAASE)
   Water + Telmisartan Glucuronide → D-glucuronate + proton + Telmisartan  (cytosol)
   Genes: 1105279.3.1113_56.peg

164. Tolcapone N-Acetyl Amino Glucuronide beta-glucuronidase (TOLCP_AC_GLC_GLCAASE)
   Water + Tolcapone N-Acetyl Amino Glucuronide → D-glucuronate + Tolcapone N-Acetyl Amino Metabolite  (cytosol)
   Genes: 1105279.3.1113_56.peg

165. Tolcapone Amine Glucuronide beta-glucuronidase (TOLCP_AM_GLC_GLCAASE)
   Water + Tolcapone Amine Glucuronide → D-glucuronate + Tolcapone Amine Derivative  (cytosol)
   Genes: 1105279.3.1113_56.peg

166. Tolcapone 3-Beta-D-Glucuronide beta-glucuronidase (TOLCP_GLC_GLCAASE)
   Water + Tolcapone 3-Beta-D-Glucuronide → D-glucuronate + Tolcapone  (cytosol)
   Genes: 1105279.3.1113_56.peg

167. Tempol 1-O-Glucuronide And 4-O-Glucoside beta-glucuronidase (TPNO_1GLC_4G_GLCAASE)
   Water + Tempol 1-O-Glucuronide And 4-O-Glucoside → D-glucuronate + proton + Tempol 4-O-Glucoside  (cytosol)
   Genes: 1105279.3.1113_56.peg

168. Tempol 4-O-Glucuronide beta-glucuronidase (TPNO_4GLC_GLCAASE)
   Water + Tempol 4-O-Glucuronide → D-glucuronate + proton + Tempol Hydroxylamine  (cytosol)
   Genes: 1105279.3.1113_56.peg

169. thiomethyl-sulphoxide-acetaminophen-glucuronide beta-glucuronidase (TSACMGLUC_GLCAASE)
   Water + thiomethyl-sulphoxide-acetaminophen-glucuronide → D-glucuronate + thiomethyl-sulphoxide-conjugate-acetaminophen  (cytosol)
   Genes: 1105279.3.1113_56.peg

170. Eltrombopag M3 (Glucuronide Conjugate) beta-glucuronidase (ELTR_M3_GLCAASE)
   2 S-Adenosyl-L-homocysteine + Eltrombopag M3 (Glucuronide Conjugate) + 4 proton + 2 Nicotinamide adenine dinucleotide - reduced → 2 S-Adenosyl-L-methionine + D-glucuronate + 2 Nicotinamide adenine dinucleotide + Sb-611855 (Intermediate Of M3)  (cytosol)
   Genes: 1105279.3.1113_56.peg

171. glucuronide-conjugate of 3-methoxy-acetaminophen beta-glucuronidase (GLC3MEACP_GLCAASE)
   S-Adenosyl-L-methionine + glucuronide-conjugate of 3-methoxy-acetaminophen + Water → 3-methoxy-acetaminophen + S-Adenosyl-L-homocysteine + D-glucuronate + proton  (cytosol)
   Genes: 1105279.3.1113_56.peg

Genes: 1105279.3.1113_56.peg, 1105279.3.1340.peg